A KEGG organism pathway
Organism: Streptomyces sp. NEAU-S7GS2 (Prokaryotes > Bacteria > Actinomycetota > Kitasatosporales)
Projected from a reference pathway through KEGG orthologs, so not all of it need apply to this organism.
Only part of this genome's gene assignments is listed here.

Reactions
* 2,3,4,5-Tetrahydrodipicolinate => N-Succinyl-2-L-amino-6-oxoheptanedioate. Succinyl-CoA + 2,3,4,5-Tetrahydrodipicolinate + H2O <=> CoA + N-Succinyl-2-L-amino-6-oxoheptanedioate (R04365, EC 2.3.1.117). Catalysed by 2,3,4,5-tetrahydropyridine-2,6-dicarboxylate N-succinyltransferase: dapD (DKG71_11235).

The pathway described above: Lysine biosynthesis - Streptomyces sp. NEAU-S7GS2
KEGG pathway stne00300
Class: Metabolism > Amino acid metabolism
